A KEGG organism pathway
Organism: Mycolicibacterium smegmatis MC2 155 (Prokaryotes > Bacteria > Actinomycetota > Mycolicibacterium) (part 8 of 10)
Projected from a reference pathway through KEGG orthologs, so not all of it need apply to this organism.

Further reactions
3-Methyl-2-oxobutanoic acid <=> [Dihydrolipoyllysine-residue (2-methylpropanoyl)transferase] S-(2-methylpropanoyl)dihydrolipoyllysine. 3-Methyl-2-oxobutanoic acid + Enzyme N6-(lipoyl)lysine <=> [Dihydrolipoyllysine-residue (2-methylpropanoyl)transferase] S-(2-methylpropanoyl)dihydrolipoyllysine + CO2 (R01701, EC 1.2.4.4). Catalysed by 2-oxoisovalerate dehydrogenase E1 component subunit alpha: MSMEI_4595; 2-oxoisovalerate dehydrogenase E1 component subunit beta: MSMEI_4594; 2-oxoisovalerate dehydrogenase E1 component: MSMEI_2406.
2-Oxobutanoate <=> 2-(alpha-Hydroxypropyl)thiamine diphosphate. 2-Oxobutanoate + Thiamin diphosphate <=> 2-(alpha-Hydroxypropyl)thiamine diphosphate + CO2 (R10996, EC 1.2.4.4). Catalysed by 2-oxoisovalerate dehydrogenase E1 component subunit alpha: MSMEI_4595; 2-oxoisovalerate dehydrogenase E1 component subunit beta: MSMEI_4594; 2-oxoisovalerate dehydrogenase E1 component: MSMEI_2406.
2-(alpha-Hydroxypropyl)thiamine diphosphate <=> Enzyme N6-(S-propyldihydrolipoyl)lysine. 2-(alpha-Hydroxypropyl)thiamine diphosphate + Enzyme N6-(lipoyl)lysine <=> Enzyme N6-(S-propyldihydrolipoyl)lysine + Thiamin diphosphate (R10997, EC 1.2.4.4). Catalysed by 2-oxoisovalerate dehydrogenase E1 component subunit alpha: MSMEI_4595; 2-oxoisovalerate dehydrogenase E1 component subunit beta: MSMEI_4594; 2-oxoisovalerate dehydrogenase E1 component: MSMEI_2406.
(S)-3-Methyl-2-oxopentanoic acid <=> [Dihydrolipoyllysine-residue (2-methylpropanoyl)transferase] S-(2-methylbutanoyl)dihydrolipoyllysine. (S)-3-Methyl-2-oxopentanoic acid + Enzyme N6-(lipoyl)lysine <=> [Dihydrolipoyllysine-residue (2-methylpropanoyl)transferase] S-(2-methylbutanoyl)dihydrolipoyllysine + CO2 (R04225, EC 1.2.4.4). Catalysed by 2-oxoisovalerate dehydrogenase E1 component subunit alpha: MSMEI_4595; 2-oxoisovalerate dehydrogenase E1 component subunit beta: MSMEI_4594; 2-oxoisovalerate dehydrogenase E1 component: MSMEI_2406.
(S)-2-Methylbutanoyl-CoA <=> [Dihydrolipoyllysine-residue (2-methylpropanoyl)transferase] S-(2-methylbutanoyl)dihydrolipoyllysine. (S)-2-Methylbutanoyl-CoA + Enzyme N6-(dihydrolipoyl)lysine <=> CoA + [Dihydrolipoyllysine-residue (2-methylpropanoyl)transferase] S-(2-methylbutanoyl)dihydrolipoyllysine (R03174, EC 2.3.1.168). Catalysed by 2-oxoisovalerate dehydrogenase E2 component (dihydrolipoyl transacylase): MSMEI_4593.
alpha-D-Glucose <=> D-Fructose (R00878, EC 5.3.1.5). Catalysed by xylose isomerase: MSMEI_5861.
D-Fructose <=> D-Fructose 6-phosphate. ATP + D-Fructose <=> ADP + D-Fructose 6-phosphate (R00760, EC 2.7.1.4). Catalysed by fructokinase: MSMEI_5427.
D-Fructose 1-phosphate <=> Glycerone phosphate. D-Fructose 1-phosphate <=> Glycerone phosphate + D-Glyceraldehyde (R02568, EC 4.1.2.13). Catalysed by fructose-bisphosphate aldolase, class I: MSMEI_3427; fructose-bisphosphate aldolase, class II: fba, MSMEI_1336.
D-Fructose 1-phosphate <=> D-Fructose 1,6-bisphosphate. ATP + D-Fructose 1-phosphate <=> ADP + D-Fructose 1,6-bisphosphate (R13203, EC 2.7.1.56). Catalysed by 1-phosphofructokinase: MSMEI_0084, MSMEI_1339, MSMEI_6638.
D-Fructose <=> D-Fructose 1-phosphate. Protein N(pi)-phospho-L-histidine + D-Fructose <=> Protein histidine + D-Fructose 1-phosphate (R03232, EC 2.7.1.202). Catalysed by fructose PTS system EIIBC or EIIC component: MSMEI_0083.
alpha-D-Glucose <=> beta-D-Glucose (R01602, EC 5.1.3.3). Catalysed by aldose 1-epimerase: MSMEI_0701.
beta-D-Glucose <=> beta-D-Glucose 6-phosphate. ATP + beta-D-Glucose <=> ADP + beta-D-Glucose 6-phosphate (R01600, EC 2.7.1.2). Catalysed by glucokinase: MSMEI_1324.
beta-D-Glucose <=> beta-D-Glucose 6-phosphate. Polyphosphate + beta-D-Glucose <=> Polyphosphate + beta-D-Glucose 6-phosphate (R02187, EC 2.7.1.63). Catalysed by polyphosphate glucokinase: ppgK.
alpha-D-Glucose 6-phosphate <=> alpha-D-Glucose. Protein N(pi)-phospho-L-histidine + D-Glucose <=> Protein histidine + alpha-D-Glucose 6-phosphate (R02738, EC 2.7.1.199). Catalysed by sugar PTS system EIIA component: MSMEI_2069.
CTP <=> CMP. CTP + H2O <=> CMP + Diphosphate (R00515, EC 3.6.1.9, 3.6.1.-). Catalysed by nucleoside triphosphate diphosphatase: MSMEI_5273; nucleoside triphosphate pyrophosphatase: MSMEI_1767.
CMP <=> Cytidine. CMP + H2O <=> Cytidine + Orthophosphate (R00511, EC 3.1.3.5). Catalysed by 5'-nucleotidase: MSMEI_2389; 5'/3'-nucleotidase: MSMEI_6639.
Cytidine <=> Uridine. Cytidine + H2O <=> Uridine + Ammonia (R01878, EC 3.5.4.5). Catalysed by cytidine deaminase: cdd (MSMEI_1633).
Uracil <=> Cytosine. Cytosine + H2O <=> Uracil + Ammonia (R00974, EC 3.5.4.1). Catalysed by cytosine/creatinine deaminase: MSMEI_4569.
CDP <=> CMP. ATP + CMP <=> ADP + CDP (R00512, EC 2.7.4.25). Catalysed by CMP/dCMP kinase: cmk (MSMEI_3649).
dCTP <=> dUTP. dCTP + H2O <=> dUTP + Ammonia (R02325, EC 3.5.4.13). Catalysed by dCTP deaminase: dcd (MSMEI_0661).
dUDP <=> dUMP. ATP + dUMP <=> ADP + dUDP (R02098, EC 2.7.4.9). Catalysed by dTMP kinase: tmk.
Cadaverine <=> 5-Aminopentanal. Cadaverine + H2O + Oxygen <=> 5-Aminopentanal + Ammonia + Hydrogen peroxide (R06740, EC 1.4.3.21). Catalysed by primary-amine oxidase: MSMEI_2467, MSMEI_3757.
L-Serine <=> Dehydroalanine. L-Serine <=> Dehydroalanine + H2O (R00590, EC 4.3.1.17). Catalysed by L-serine dehydratase: sdaA.
L-Serine <=> L-Cysteine. L-Serine + Hydrogen sulfide <=> L-Cysteine + H2O (R00891, EC 4.2.1.22). Catalysed by cystathionine beta-synthase: cbs.
L-Serine <=> 5,10-Methylenetetrahydromethanopterin. L-Serine + 5,6,7,8-Tetrahydromethanopterin <=> 5,10-Methylenetetrahydromethanopterin + Glycine + H2O (R09099, EC 2.1.2.1). Catalysed by glycine hydroxymethyltransferase: MSMEI_5111.
D-Glycerate <=> 2-Hydroxy-3-oxopropanoate. D-Glycerate + NAD+ <=> 2-Hydroxy-3-oxopropanoate + NADH + H+ (R01745, EC 1.1.1.60). Catalysed by 2-hydroxy-3-oxopropionate reductase: MSMEI_5327.
D-Glycerate <=> 2-Hydroxy-3-oxopropanoate. D-Glycerate + NADP+ <=> 2-Hydroxy-3-oxopropanoate + NADPH + H+ (R01747, EC 1.1.1.60). Catalysed by 2-hydroxy-3-oxopropionate reductase: MSMEI_5327.
Chitobiose <=> N-Acetyl-D-glucosamine. Chitobiose + H2O <=> 2 N-Acetyl-D-glucosamine (R00022, EC 3.2.1.52). Catalysed by beta-N-acetylhexosaminidase: MSMEI_0354.
Uroporphyrinogen I <=> Coproporphyrinogen I. Uroporphyrinogen I <=> Coproporphyrinogen I + 4 CO2 (R04972, EC 4.1.1.37). Catalysed by uroporphyrinogen decarboxylase: hemE.
Protoporphyrin <=> Magnesium protoporphyrin. ATP + Protoporphyrin + Magnesium cation + H2O <=> ADP + Orthophosphate + Magnesium protoporphyrin + 2 H+ (R03877, EC 6.6.1.1). Catalysed by magnesium chelatase subunit D: MSMEI_2553; magnesium chelatase subunit I: MSMEI_5360.
Heme <=> Heme O. Heme + H2O + trans,trans-Farnesyl diphosphate <=> Heme O + Diphosphate (R07411, EC 2.5.1.141). Catalysed by heme o synthase: ctaB (MSMEI_3026).
Heme O <=> Heme A. Heme O + H2O + 2 Acceptor <=> Heme A + 2 Reduced acceptor (R07412, EC 1.17.99.9). Catalysed by heme a synthase: MSMEI_3038.
Hydroxyproline <=> L-1-Pyrroline-3-hydroxy-5-carboxylate. Hydroxyproline + NAD+ <=> L-1-Pyrroline-3-hydroxy-5-carboxylate + NADH + H+ (R03291, EC 1.5.1.2). Catalysed by pyrroline-5-carboxylate reductase: proC.
Hydroxyproline <=> L-1-Pyrroline-3-hydroxy-5-carboxylate. Hydroxyproline + NADP+ <=> L-1-Pyrroline-3-hydroxy-5-carboxylate + NADPH + H+ (R03293, EC 1.5.1.2). Catalysed by pyrroline-5-carboxylate reductase: proC.
alpha-D-Ribose 1-phosphate <=> D-Ribose 5-phosphate (R01057, EC 5.4.2.2). Catalysed by phosphoglucomutase: pgmA.
UMP <=> UTP. UTP + H2O <=> UMP + Diphosphate (R00662, EC 3.6.1.9, 3.6.1.-). Catalysed by nucleoside triphosphate diphosphatase: MSMEI_5273; nucleoside triphosphate pyrophosphatase: MSMEI_1767.
UMP <=> Uridine. UMP + H2O <=> Uridine + Orthophosphate (R00963, EC 3.1.3.5). Catalysed by 5'-nucleotidase: MSMEI_2389; 5'/3'-nucleotidase: MSMEI_6639.
UMP <=> Uracil. UMP + Diphosphate <=> Uracil + 5-Phospho-alpha-D-ribose 1-diphosphate (R00966, EC 2.4.2.9). Catalysed by uracil phosphoribosyltransferase: upp (MSMEI_1654), MSMEI_3392; pyrimidine operon attenuation protein / uracil phosphoribosyltransferase: pyrR (MSMEI_2968).
Thiamin diphosphate <=> Thiamin monophosphate. Thiamin diphosphate + H2O <=> Thiamin monophosphate + Orthophosphate (R00615, EC 3.6.1.-). Catalysed by ribosome biogenesis GTPase / thiamine phosphate phosphatase: MSMEI_1849.
Thiamin diphosphate <=> Thiamin triphosphate. Thiamin diphosphate + ADP <=> Thiamin triphosphate + AMP (R11319, EC 2.7.4.3). Catalysed by adenylate kinase: adk.
Inositol 1-phosphate <=> myo-Inositol. Inositol 1-phosphate + H2O <=> myo-Inositol + Orthophosphate (R01185, EC 3.1.3.25). Catalysed by myo-inositol-1(or 4)-monophosphatase: suhB, impA.
myo-Inositol <=> 2,4,6/3,5-Pentahydroxycyclohexanone. myo-Inositol + NAD+ <=> 2,4,6/3,5-Pentahydroxycyclohexanone + NADH + H+ (R01183, EC 1.1.1.18). Catalysed by myo-inositol 2-dehydrogenase / D-chiro-inositol 1-dehydrogenase: MSMEI_4532, MSMEI_4547.
2,4,6/3,5-Pentahydroxycyclohexanone <=> 3D-3,5/4-Trihydroxycyclohexane-1,2-dione. 2,4,6/3,5-Pentahydroxycyclohexanone <=> 3D-3,5/4-Trihydroxycyclohexane-1,2-dione + H2O (R02782, EC 4.2.1.44). Catalysed by inosose dehydratase: MSMEI_4533, MSMEI_4546.
3D-3,5/4-Trihydroxycyclohexane-1,2-dione <=> 5-Deoxy-D-glucuronate. 3D-3,5/4-Trihydroxycyclohexane-1,2-dione + H2O <=> 5-Deoxy-D-glucuronate (R08603, EC 3.7.1.22). Catalysed by 3D-(3,5/4)-trihydroxycyclohexane-1,2-dione acylhydrolase (decyclizing): MSMEI_4545.
5-Deoxy-D-glucuronate <=> 2-Deoxy-5-keto-D-gluconic acid (R08503, EC 5.3.1.30). Catalysed by 5-deoxy-glucuronate isomerase: MSMEI_4544.
1-Phosphatidyl-D-myo-inositol <=> Phosphatidyl-myo-inositol monomannoside. GDP-D-mannose + 1-Phosphatidyl-D-myo-inositol <=> GDP + Phosphatidyl-myo-inositol monomannoside (R12038, EC 2.4.1.345). Catalysed by phosphatidyl-myo-inositol alpha-mannosyltransferase: pimA (MSMEI_2861).
Triacylated phosphatidyl-myo-inositol monomannoside <=> Triacylated phosphatidyl-myo-inositol dimannoside. GDP-D-mannose + Triacylated phosphatidyl-myo-inositol monomannoside <=> GDP + Triacylated phosphatidyl-myo-inositol dimannoside (R12041, EC 2.4.1.346). Catalysed by phosphatidyl-myo-inositol dimannoside synthase: MSMEI_4154.
Phosphatidyl-myo-inositol monomannoside <=> Phosphatidyl-myo-inositol dimannoside. GDP-D-mannose + Phosphatidyl-myo-inositol monomannoside <=> GDP + Phosphatidyl-myo-inositol dimannoside (R12040, EC 2.4.1.346). Catalysed by phosphatidyl-myo-inositol dimannoside synthase: MSMEI_4154.
Menaquinone <=> Menaquinol. Menaquinone + H+ + NADH <=> Menaquinol + NAD+ (R02964, EC 1.6.5.2). Catalysed by NAD(P)H dehydrogenase (quinone): MSMEI_0277, MSMEI_5413; NAD(P)H dehydrogenase (quinone): MSMEI_2315, MSMEI_4079.
4-Hydroxybenzoate <=> 4-Hydroxybenzaldehyde. 4-Hydroxybenzaldehyde + NAD+ + H2O <=> 4-Hydroxybenzoate + NADH + H+ (R01293, EC 1.2.1.28). Catalysed by benzaldehyde dehydrogenase (NAD): MSMEI_4067.
2-Polyprenyl-6-methoxy-1,4-benzoquinone <=> 2-Polyprenyl-3-methyl-6-methoxy-1,4-benzoquinone. 2-Polyprenyl-6-methoxy-1,4-benzoquinone + S-Adenosyl-L-methionine <=> 2-Polyprenyl-3-methyl-6-methoxy-1,4-benzoquinone + S-Adenosyl-L-homocysteine (R08774). Catalysed by demethylmenaquinone methyltransferase / 2-methoxy-6-polyprenyl-1,4-benzoquinol methylase: ubiE.
Links Ubiquinol and Ubiquinone. 2 Ubiquinol + Oxygen + 4 H+ <=> 2 Ubiquinone + 2 H2O + 4 H+ (R11325, EC 7.1.1.7). Catalysed by cytochrome bd ubiquinol oxidase subunit I: cydA (MSMEI_3151), MSMEI_5455; cytochrome bd ubiquinol oxidase subunit II: cydB (MSMEI_3150), MSMEI_5456.
meso-2,6-Diaminoheptanedioate <=> UDP-N-acetylmuramoyl-L-alanyl-gamma-D-glutamyl-meso-2,6-diaminopimelate. ATP + UDP-N-acetylmuramoyl-L-alanyl-D-glutamate + meso-2,6-Diaminoheptanedioate <=> ADP + Orthophosphate + UDP-N-acetylmuramoyl-L-alanyl-gamma-D-glutamyl-meso-2,6-diaminopimelate (R02788, EC 6.3.2.13). Catalysed by UDP-N-acetylmuramoyl-L-alanyl-D-glutamate--2,6-diaminopimelate ligase: murE (MSMEI_4132).
UDP-N-acetylmuramoyl-L-alanyl-gamma-D-glutamyl-meso-2,6-diaminopimelate <=> UDP-N-acetylmuramoyl-L-alanyl-D-glutamyl-6-carboxy-L-lysyl-D-alanyl-D-alanine. ATP + UDP-N-acetylmuramoyl-L-alanyl-gamma-D-glutamyl-meso-2,6-diaminopimelate + D-Alanyl-D-alanine <=> ADP + Orthophosphate + UDP-N-acetylmuramoyl-L-alanyl-D-glutamyl-6-carboxy-L-lysyl-D-alanyl-D-alanine (R04617, EC 6.3.2.10). Catalysed by UDP-N-acetylmuramoyl-tripeptide--D-alanyl-D-alanine ligase: murF (MSMEI_4131).
UDP-N-acetylmuramoyl-L-alanyl-D-glutamyl-6-carboxy-L-lysyl-D-alanyl-D-alanine <=> Undecaprenyl-diphospho-N-acetylmuramoyl-L-alanyl-D-glutamyl-meso-2,6-diaminopimeloyl-D-alanyl-D-alanine. UDP-N-acetylmuramoyl-L-alanyl-D-glutamyl-6-carboxy-L-lysyl-D-alanyl-D-alanine + di-trans,poly-cis-Undecaprenyl phosphate <=> UMP + Undecaprenyl-diphospho-N-acetylmuramoyl-L-alanyl-D-glutamyl-meso-2,6-diaminopimeloyl-D-alanyl-D-alanine (R05630, EC 2.7.8.13). Catalysed by phospho-N-acetylmuramoyl-pentapeptide-transferase: mraY (MSMEI_4130).
Undecaprenyl-diphospho-N-acetylmuramoyl-L-alanyl-D-glutamyl-meso-2,6-diaminopimeloyl-D-alanyl-D-alanine <=> Undecaprenyl-diphospho-N-acetylmuramoyl-(N-acetylglucosamine)-L-alanyl-D-glutamyl-meso-2,6-diaminopimeloyl-D-alanyl-D-alanine. Undecaprenyl-diphospho-N-acetylmuramoyl-L-alanyl-D-glutamyl-meso-2,6-diaminopimeloyl-D-alanyl-D-alanine + UDP-N-acetyl-alpha-D-glucosamine <=> Undecaprenyl-diphospho-N-acetylmuramoyl-(N-acetylglucosamine)-L-alanyl-D-glutamyl-meso-2,6-diaminopimeloyl-D-alanyl-D-alanine + UDP (R05032, EC 2.4.1.227). Catalysed by UDP-N-acetylglucosamine--N-acetylmuramyl-(pentapeptide) pyrophosphoryl-undecaprenol N-acetylglucosamine transferase: murG (MSMEI_4127).
UDP-glucose <=> D-Glucose 1-phosphate. UDP-glucose + H2O <=> UMP + D-Glucose 1-phosphate (R00287, EC 3.6.1.9). Catalysed by nucleoside triphosphate diphosphatase: MSMEI_5273.
Sucrose <=> D-Glucose + D-Fructose. Sucrose + H2O <=> D-Fructose + D-Glucose (R00801, EC 3.2.1.20). Catalysed by alpha-glucosidase: MSMEI_4579.
alpha,alpha-Trehalose <=> D-Glucose. alpha,alpha-Trehalose + H2O <=> 2 D-Glucose (R00010, EC 3.2.1.28). Catalysed by alpha,alpha-trehalase: MSMEI_4422.
UDP-glucose <=> alpha,alpha'-Trehalose 6-phosphate. UDP-glucose + alpha-D-Glucose 6-phosphate <=> UDP + alpha,alpha'-Trehalose 6-phosphate (R02737, EC 2.4.1.15). Catalysed by trehalose 6-phosphate synthase: otsA (MSMEI_5731).
alpha,alpha'-Trehalose 6-phosphate <=> alpha,alpha-Trehalose. alpha,alpha'-Trehalose 6-phosphate + H2O <=> alpha,alpha-Trehalose + Orthophosphate (R02778, EC 3.1.3.12). Catalysed by trehalose 6-phosphate phosphatase: MSMEI_5882.
Cellobiose <=> D-Glucose. Cellobiose + H2O <=> 2 D-Glucose (R00306, EC 3.2.1.21). Catalysed by beta-glucosidase: MSMEI_2496; beta-glucosidase: MSMEI_5010.
Cellulose <=> Cellodextrin. Cellulose + H2O <=> Cellulose + Cellodextrin (R11307, EC 3.2.1.4). Catalysed by endoglucanase: celA (MSMEI_6570).
Cellodextrin <=> Cellobiose. Cellodextrin + (n-2) H2O <=> (n-2) D-Glucose + Cellobiose (R02887, EC 3.2.1.21). Catalysed by beta-glucosidase: MSMEI_2496; beta-glucosidase: MSMEI_5010.
Cellodextrin <=> Cellobiose (R11308, EC 3.2.1.4). Catalysed by endoglucanase: celA.
beta-D-Glucoside <=> D-Glucose. beta-D-Glucoside + H2O <=> D-Glucose + ROH (R03527, EC 3.2.1.21). Catalysed by beta-glucosidase: MSMEI_2496; beta-glucosidase: MSMEI_5010.
D-Glucuronolactone <=> D-Glucarate. D-Glucuronolactone + NAD+ + 2 H2O <=> D-Glucarate + NADH + H+ (R02957, EC 1.2.1.3). Catalysed by aldehyde dehydrogenase (NAD+): MSMEI_0302, MSMEI_0320, MSMEI_0442, aldA, MSMEI_2807, MSMEI_4675.
D-Glucarate <=> 5-Dehydro-4-deoxy-D-glucarate. D-Glucarate <=> 5-Dehydro-4-deoxy-D-glucarate + H2O (R02752, EC 4.2.1.40). Catalysed by glucarate dehydratase: MSMEI_5958, MSMEI_5973, MSMEI_6689.
5-Dehydro-4-deoxy-D-glucarate <=> 2,5-Dioxopentanoate. 5-Dehydro-4-deoxy-D-glucarate <=> 2,5-Dioxopentanoate + H2O + CO2 (R02279, EC 4.2.1.41). Catalysed by 5-dehydro-4-deoxyglucarate dehydratase: MSMEI_5974.
2,5-Dioxopentanoate <=> 2-Oxoglutarate. 2,5-Dioxopentanoate + NAD+ + H2O <=> 2-Oxoglutarate + NADH + H+ (R11768, EC 1.2.1.-). Catalysed by alpha-ketoglutaric semialdehyde dehydrogenase: MSMEI_1126, MSMEI_1425, MSMEI_6507.
D-Glucarate <=> 2-Dehydro-3-deoxy-D-glucarate. D-Glucarate <=> 2-Dehydro-3-deoxy-D-glucarate + H2O (R08056, EC 4.2.1.40). Catalysed by glucarate dehydratase: MSMEI_5958, MSMEI_5973, MSMEI_6689.
L-Xylulose <=> L-Xylulose 1-phosphate. ATP + L-Xylulose <=> ADP + L-Xylulose 1-phosphate (R01902, EC 2.7.1.5). Catalysed by rhamnulokinase: MSMEI_0575.
L-Arabinose <=> L-Ribulose (R01761, EC 5.3.1.4). Catalysed by L-arabinose isomerase: MSMEI_1675.
O-Succinyl-L-homoserine <=> 2-Oxobutanoate. O-Succinyl-L-homoserine + H2O <=> 2-Oxobutanoate + Succinate + Ammonia (R00999, EC 2.5.1.48). Catalysed by cystathionine gamma-synthase: metB.
O-Succinyl-L-homoserine <=> L-Homocysteine. O-Succinyl-L-homoserine + Hydrogen sulfide <=> L-Homocysteine + Succinate (R01288, EC 2.5.1.48, 2.5.1.-). Catalysed by cystathionine gamma-synthase: metB; O-succinylhomoserine sulfhydrylase: metZ (MSMEI_0753).
Toluate <=> cis-1,2-Dihydroxy-4-methylcyclohexa-3,5-diene-1-carboxylate. Toluate + Oxygen + NADPH + H+ <=> cis-1,2-Dihydroxy-4-methylcyclohexa-3,5-diene-1-carboxylate + NADP+ (R05291, EC 1.14.12.-). Catalysed by benzoate/toluate 1,2-dioxygenase subunit alpha: MSMEI_1868; benzoate/toluate 1,2-dioxygenase subunit beta: MSMEI_1867; benzoate/toluate 1,2-dioxygenase reductase component: MSMEI_1866.
Indole-3-acetaldehyde <=> Indole-3-acetate. Indole-3-acetaldehyde + NAD+ + H2O <=> Indole-3-acetate + NADH + H+ (R02678, EC 1.2.1.3). Catalysed by aldehyde dehydrogenase (NAD+): MSMEI_0302, MSMEI_0320, MSMEI_0442, aldA, MSMEI_2807, MSMEI_4675.
(Indol-3-yl)acetamide <=> Indole-3-acetate. (Indol-3-yl)acetamide + H2O <=> Indole-3-acetate + Ammonia (R03096, EC 3.5.1.4). Catalysed by amidase: MSMEI_0472, amiC, MSMEI_3425, amiA2, MSMEI_6493.
(Indol-3-yl)acetamide <=> 3-Indoleacetonitrile. (Indol-3-yl)acetamide <=> 3-Indoleacetonitrile + H2O (R04020, EC 4.2.1.84). Catalysed by nitrile hydratase subunit alpha: MSMEI_0371; nitrile hydratase subunit beta: MSMEI_0370.
3-Indoleacetonitrile <=> Indole-3-acetate. 3-Indoleacetonitrile + 2 H2O <=> Indole-3-acetate + Ammonia (R03093, EC 3.5.5.1). Catalysed by nitrilase: MSMEI_1088, MSMEI_4039, MSMEI_5227.
3-Oxoadipate <=> 2-Maleylacetate. 3-Oxoadipate + NAD+ <=> 2-Maleylacetate + NADH + H+ (R02988, EC 1.3.1.32). Catalysed by maleylacetate reductase: MSMEI_6530.
3-Oxoadipate <=> 2-Maleylacetate. 3-Oxoadipate + NADP+ <=> 2-Maleylacetate + NADPH + H+ (R02989, EC 1.3.1.32). Catalysed by maleylacetate reductase: MSMEI_6530.
3-Hydroxyanthranilate <=> Cinnavalininate. 2 3-Hydroxyanthranilate + 4 Oxygen <=> Cinnavalininate + 2 Superoxide + 2 Hydrogen peroxide + 2 H+ (R02670, EC 1.11.1.21, 1.11.1.6). Catalysed by catalase: MSMEI_3405, MSMEI_3620, MSMEI_6071; catalase-peroxidase: MSMEI_3380, katG, MSMEI_6216.
Nicotinate D-ribonucleotide <=> Nicotinate. Nicotinate D-ribonucleotide + Diphosphate + ADP + Orthophosphate <=> Nicotinate + 5-Phospho-alpha-D-ribose 1-diphosphate + ATP + H2O + H+ (R01724, EC 6.3.4.21). Catalysed by nicotinate phosphoribosyltransferase: MSMEI_4784.
Nicotinate <=> Nicotinamide. Nicotinamide + H2O <=> Nicotinate + Ammonia (R01268, EC 3.5.1.19). Catalysed by nicotinamidase/pyrazinamidase: pncA (MSMEI_6334).
Nicotinate D-ribonucleotide <=> Deamino-NAD+. Deamino-NAD+ + H2O <=> AMP + Nicotinate D-ribonucleotide (R03004, EC 3.6.1.22, 3.6.1.9). Catalysed by NAD+ diphosphatase: nudC (MSMEI_1904); nucleoside triphosphate diphosphatase: MSMEI_5273.
Nicotinate D-ribonucleotide <=> Nicotinate D-ribonucleoside. Nicotinate D-ribonucleotide + H2O <=> Nicotinate D-ribonucleoside + Orthophosphate (R03346, EC 3.1.3.5). Catalysed by 5'-nucleotidase: MSMEI_2389; 5'/3'-nucleotidase: MSMEI_6639.
Nicotinate D-ribonucleoside <=> Nicotinate. Nicotinate D-ribonucleoside + Orthophosphate <=> Nicotinate + alpha-D-Ribose 1-phosphate + H+ (R02295, EC 2.4.2.1). Catalysed by purine-nucleoside phosphorylase: punA.
NAD+ <=> NADP+. ATP + NAD+ <=> ADP + NADP+ (R00104, EC 2.7.1.23). Catalysed by NAD+ kinase: ppnK (MSMEI_3661).
NAD+ <=> NADP+. NADPH + NAD+ <=> NADP+ + NADH (R00112, EC 1.6.1.1). Catalysed by NAD(P) transhydrogenase: sthA (MSMEI_2681).
NAD+ <=> Nicotinamide. NAD+ + Histone N6-acetyl-L-lysine + H2O <=> Nicotinamide + Histone-L-lysine + O-Acetyl-ADP-ribose + H+ (R10633, EC 2.3.1.286). Catalysed by NAD-dependent protein deacetylase/lipoamidase: npdA (MSMEI_5041).
NAD+ <=> Nicotinamide. NAD+ + Protein N6-acetyl-L-lysine + H2O <=> Nicotinamide + Protein lysine + O-Acetyl-ADP-ribose + H+ (R10634, EC 2.3.1.286). Catalysed by NAD-dependent protein deacetylase/lipoamidase: npdA.
NAD+ <=> NADP+. NADPH + NAD+ + H+ <=> NADP+ + NADH + H+ (R13176, EC 7.1.1.1). Catalysed by proton-translocating NAD(P)+ transhydrogenase subunit alpha: MSMEI_0106, pntAb (MSMEI_0148), pntAa (MSMEI_0149), MSMEI_4010; proton-translocating NAD(P)+ transhydrogenase subunit beta: MSMEI_0105, pntB (MSMEI_0147), MSMEI_4009.
dGDP <=> dGTP. dGTP + Pyruvate <=> dGDP + Phosphoenolpyruvate (R01858, EC 2.7.1.40). Catalysed by pyruvate kinase: pyk.
dGDP <=> dGMP. ATP + dGMP <=> ADP + dGDP (R02090, EC 2.7.4.8). Catalysed by guanylate kinase: gmk.
dCDP <=> dCMP. ATP + dCMP <=> ADP + dCDP (R01665, EC 2.7.4.25). Catalysed by CMP/dCMP kinase: cmk.
Links Enzyme N6-(lipoyl)lysine + 4-Methyl-2-oxopentanoate and [Dihydrolipoyllysine-residue (2-methylpropanoyl)transferase] S-(3-methylbutanoyl)dihydrolipoyllysine. 4-Methyl-2-oxopentanoate + Enzyme N6-(lipoyl)lysine <=> [Dihydrolipoyllysine-residue (2-methylpropanoyl)transferase] S-(3-methylbutanoyl)dihydrolipoyllysine + CO2 (R01702, EC 1.2.4.4). Catalysed by 2-oxoisovalerate dehydrogenase E1 component subunit alpha: MSMEI_4595; 2-oxoisovalerate dehydrogenase E1 component subunit beta: MSMEI_4594; 2-oxoisovalerate dehydrogenase E1 component: MSMEI_2406.
GDP-mannose <=> GDP-D-mannuronate. GDP-mannose + H2O + 2 NAD+ <=> GDP-D-mannuronate + 2 NADH + 2 H+ (R00880, EC 1.1.1.132). Catalysed by GDP-mannose 6-dehydrogenase: MSMEI_5797.
L-Alanine <=> Pyruvate. L-Alanine + NAD+ + H2O <=> Pyruvate + Ammonia + NADH + H+ (R00396, EC 1.4.1.1). Catalysed by alanine dehydrogenase: ald (MSMEI_2596).
L-Alanine <=> D-Alanine (R00401, EC 5.1.1.1). Catalysed by alanine racemase: alr (MSMEI_1537).
(1R,6S)-1,6-Dihydroxycyclohexa-2,4-diene-1-carboxylate <=> Benzoate. Benzoate + NADPH + H+ + Oxygen <=> (1R,6S)-1,6-Dihydroxycyclohexa-2,4-diene-1-carboxylate + NADP+ (R05622, EC 1.14.12.10). Catalysed by benzoate/toluate 1,2-dioxygenase subunit alpha: MSMEI_1868; benzoate/toluate 1,2-dioxygenase subunit beta: MSMEI_1867; benzoate/toluate 1,2-dioxygenase reductase component: MSMEI_1866.
Formate <=> CO2. Formate + NAD+ <=> H+ + CO2 + NADH (R00519, EC 1.17.1.9). Catalysed by formate dehydrogenase major subunit: MSMEI_0158, MSMEI_1807, MSMEI_1809; formate dehydrogenase iron-sulfur subunit: MSMEI_0157, MSMEI_1805; formate dehydrogenase subunit delta: MSMEI_0159; formate dehydrogenase subunit gamma: MSMEI_0156.
Formyl-CoA <=> Oxalyl-CoA. Oxalyl-CoA <=> Formyl-CoA + CO2 (R01908, EC 4.1.1.8). Catalysed by oxalyl-CoA decarboxylase: oxcA (MSMEI_0154), oxcA (MSMEI_5154).
Formyl-CoA + Oxalate <=> Oxalyl-CoA + Formate. Formyl-CoA + Oxalate <=> Formate + Oxalyl-CoA (R07290, EC 2.8.3.16). Catalysed by formyl-CoA transferase: MSMEI_0155, MSMEI_0165.
Formate <=> Oxalate. Oxalate <=> Formate + CO2 (R00522, EC 4.1.1.2). Catalysed by oxalate decarboxylase: MSMEI_2198.
L-Citrulline <=> L-Arginine. L-Arginine + H2O <=> L-Citrulline + Ammonia (R00552, EC 3.5.3.6). Catalysed by arginine deiminase: MSMEI_1374, arcA (MSMEI_5299).
4-Guanidinobutanamide <=> 4-Guanidinobutanoate. 4-Guanidinobutanamide + H2O <=> 4-Guanidinobutanoate + Ammonia (R03180, EC 3.5.1.4). Catalysed by amidase: MSMEI_0472, amiC, MSMEI_3425, amiA2, MSMEI_6493.
Indole <=> L-Tryptophan. L-Serine + Indole <=> L-Tryptophan + H2O (R00674, EC 4.2.1.20). Catalysed by tryptophan synthase alpha chain: trpA; tryptophan synthase beta chain: trpB; tryptophan synthase beta chain: MSMEI_3224.
Pyridoxal phosphate <=> Pyridoxamine phosphate. Pyridoxamine phosphate + H2O + Oxygen <=> Pyridoxal phosphate + Ammonia + Hydrogen peroxide (R00277, EC 1.4.3.5). Catalysed by pyridoxamine 5'-phosphate oxidase: pdxH.
Pyridoxamine phosphate <=> Pyridoxamine. ATP + Pyridoxamine <=> ADP + Pyridoxamine phosphate (R02493, EC 2.7.1.35). Catalysed by pyridoxine kinase: MSMEI_0452.
D-Gluconic acid <=> D-Glucono-1,5-lactone. D-Glucono-1,5-lactone + H2O <=> D-Gluconic acid (R01519, EC 3.1.1.17). Catalysed by gluconolactonase: MSMEI_1237.
D-Gluconic acid <=> 6-Phospho-D-gluconate. ATP + D-Gluconic acid <=> ADP + 6-Phospho-D-gluconate (R01737, EC 2.7.1.12). Catalysed by gluconokinase: MSMEI_0440.
Thiamine <=> 5-(2-Hydroxyethyl)-4-methylthiazole + 4-Amino-5-hydroxymethyl-2-methylpyrimidine. Thiamine + H2O <=> 4-Amino-5-hydroxymethyl-2-methylpyrimidine + 5-(2-Hydroxyethyl)-4-methylthiazole + H+ (R02133, EC 3.5.99.2). Catalysed by thiaminase (transcriptional activator TenA): MSMEI_3397.
4-Amino-5-aminomethyl-2-methylpyrimidine <=> 4-Amino-5-hydroxymethyl-2-methylpyrimidine. 4-Amino-5-aminomethyl-2-methylpyrimidine + H2O <=> 4-Amino-5-hydroxymethyl-2-methylpyrimidine + Ammonia (R09993, EC 3.5.99.2). Catalysed by thiaminase (transcriptional activator TenA): MSMEI_3397.
Tryptamine <=> Indole-3-acetaldehyde. Tryptamine + H2O + Oxygen <=> Indole-3-acetaldehyde + Ammonia + Hydrogen peroxide (R02173, EC 1.4.3.4). Catalysed by monoamine oxidase: aofH.
Androstenedione <=> Androsta-1,4-diene-3,17-dione. Androstenedione + Acceptor <=> Androsta-1,4-diene-3,17-dione + Reduced acceptor (R09884, EC 1.3.99.4). Catalysed by 3-oxosteroid 1-dehydrogenase: MSMEI_2793, MSMEI_2795, MSMEI_4739, MSMEI_5781.
Androsta-1,4-diene-3,17-dione <=> 9alpha-Hydroxyandrosta-1,4-diene-3,17-dione. Androsta-1,4-diene-3,17-dione + 2 Reduced ferredoxin + 2 H+ + Oxygen <=> 9alpha-Hydroxyandrosta-1,4-diene-3,17-dione + 2 Oxidized ferredoxin + H2O (R09860, EC 1.14.15.30). Catalysed by 3-ketosteroid 9alpha-monooxygenase subunit A: MSMEI_2796, MSMEI_5766; 3-ketosteroid 9alpha-monooxygenase subunit B: hmp (MSMEI_2819), hmp (MSMEI_5878).
3-Hydroxy-9,10-secoandrosta-1,3,5(10)-triene-9,17-dione <=> 3,4-Dihydroxy-9,10-secoandrosta-1,3,5(10)-triene-9,17-dione. 3-Hydroxy-9,10-secoandrosta-1,3,5(10)-triene-9,17-dione + Reduced FMN + Oxygen <=> 3,4-Dihydroxy-9,10-secoandrosta-1,3,5(10)-triene-9,17-dione + FMN + H2O (R09819, EC 1.14.14.12). Catalysed by 3-hydroxy-9,10-secoandrosta-1,3,5(10)-triene-9,17-dione monooxygenase: MSMEI_2032, MSMEI_2818, MSMEI_5877; 3-hydroxy-9,10-secoandrosta-1,3,5(10)-triene-9,17-dione monooxygenase reductase component: MSMEI_5874.
3,4-Dihydroxy-9,10-secoandrosta-1,3,5(10)-triene-9,17-dione <=> 3-Hydroxy-5,9,17-trioxo-4,5:9,10-disecoandrosta-1(10),2-dien-4-oate. 3,4-Dihydroxy-9,10-secoandrosta-1,3,5(10)-triene-9,17-dione + Oxygen <=> 3-Hydroxy-5,9,17-trioxo-4,5:9,10-disecoandrosta-1(10),2-dien-4-oate (R04597, EC 1.13.11.25). Catalysed by 3,4-dihydroxy-9,10-secoandrosta-1,3,5(10)-triene-9,17-dione 4,5-dioxygenase: bphC (MSMEI_2817), bphC (MSMEI_5875).
3-Hydroxy-5,9,17-trioxo-4,5:9,10-disecoandrosta-1(10),2-dien-4-oate <=> 3-[(3aS,4S,7aS)-7a-Methyl-1,5-dioxo-octahydro-1H-inden-4-yl]propanoate. 3-Hydroxy-5,9,17-trioxo-4,5:9,10-disecoandrosta-1(10),2-dien-4-oate + H2O <=> 3-[(3aS,4S,7aS)-7a-Methyl-1,5-dioxo-octahydro-1H-inden-4-yl]propanoate + (2Z,4Z)-2-Hydroxyhexa-2,4-dienoate (R09883, EC 3.7.1.17). Catalysed by 4,5:9,10-diseco-3-hydroxy-5,9,17-trioxoandrosta-1(10),2-diene-4-oate hydrolase: bphD (MSMEI_5876).
3-[(3aS,4S,7aS)-7a-Methyl-1,5-dioxo-octahydro-1H-inden-4-yl]propanoate <=> 3-[(3aS,4S,7aS)-7a-Methyl-1,5-dioxo-octahydro-1H-inden-4-yl]propanoyl-CoA. ATP + 3-[(3aS,4S,7aS)-7a-Methyl-1,5-dioxo-octahydro-1H-inden-4-yl]propanoate + CoA <=> AMP + Diphosphate + 3-[(3aS,4S,7aS)-7a-Methyl-1,5-dioxo-octahydro-1H-inden-4-yl]propanoyl-CoA (R10769, EC 6.2.1.41). Catalysed by HIP---CoA ligase: MSMEI_4650, fadD3 (MSMEI_5853).
Thymine <=> Thymidine. Thymidine + Orthophosphate <=> Thymine + 2-Deoxy-D-ribose 1-phosphate (R01570, EC 2.4.2.4). Catalysed by thymidine phosphorylase: deoA (MSMEI_1634).
dTTP <=> dTMP. dTTP + H2O <=> dTMP + Diphosphate (R11323, EC 3.6.1.9, 3.6.1.-). Catalysed by nucleoside triphosphate diphosphatase: MSMEI_5273; nucleoside triphosphate pyrophosphatase: MSMEI_1767.
Thymidine <=> dTMP. dTMP + H2O <=> Thymidine + Orthophosphate (R01569, EC 3.1.3.5). Catalysed by 5'-nucleotidase: MSMEI_2389; 5'/3'-nucleotidase: MSMEI_6639.
7,8-Diaminononanoate <=> 8-Amino-7-(carboxyamino)nonanoate. 7,8-Diaminononanoate + CO2 <=> 8-Amino-7-(carboxyamino)nonanoate (R12933, EC 6.3.3.3). Catalysed by dethiobiotin synthetase: bioD.

The pathway described above: Metabolic pathways - Mycolicibacterium smegmatis MC2 155
KEGG pathway msg01100
